One subsystem of NP_bin_17_pep (JianfengLiu1/Biohydrogen_GEMs_iMeta), a genome-scale metabolic model of an organism or community that the file does not name: 11 reactions and 12 genes.
The model file names no subsystems; reactions are grouped by the subsystem or pathway that their identifiers have in BiGG, VMH, KEGG or MetaCyc, so a group may be only a fragment of its pathway.

1. L-arginine transport via ABC system, EC 3.6.3.21
   L-Arginine [extracellular space] + ATP [cytosol] + H2O [cytosol] -> ADP [cytosol] + L-Arginine [cytosol] + H+ [cytosol] + Phosphate [cytosol]
   Genes: NP_bin_17_GM000044 or NP_bin_17_GM000045 or NP_bin_17_GM000704 or NP_bin_17_GM000705 or (NP_bin_17_GM000703 and NP_bin_17_GM000705)

2. L-asparagine transport via ABC system
   L-Asparagine [extracellular space] + ATP [cytosol] + H2O [cytosol] -> ADP [cytosol] + L-Asparagine [cytosol] + H+ [cytosol] + Phosphate [cytosol]
   Genes: NP_bin_17_GM000044 or NP_bin_17_GM000045 or NP_bin_17_GM000704 or NP_bin_17_GM000705

3. Glycine transport via ABC system
   ATP [cytosol] + Glycine [extracellular space] + H2O [cytosol] -> ADP [cytosol] + Glycine [cytosol] + H+ [cytosol] + Phosphate [cytosol]
   Genes: NP_bin_17_GM000044 or NP_bin_17_GM000045 or NP_bin_17_GM000704 or NP_bin_17_GM000705

4. L-lysine transport via ABC system, EC 3.6.3.21
   ATP [cytosol] + H2O [cytosol] + L-Lysine [extracellular space] -> ADP [cytosol] + H+ [cytosol] + L-Lysine [cytosol] + Phosphate [cytosol]
   Genes: NP_bin_17_GM000044 or NP_bin_17_GM000045 or NP_bin_17_GM000704 or NP_bin_17_GM000705

5. NAabc
   ATP [cytosol] + H2O [cytosol] + Sodium [extracellular space] -> ADP [cytosol] + H+ [cytosol] + Sodium [cytosol] + Phosphate [cytosol]
   Genes: NP_bin_17_GM000954

6. NO3abc
   ATP [cytosol] + H2O [cytosol] + Nitrate [extracellular space] -> ADP [cytosol] + H+ [cytosol] + Nitrate [cytosol] + Phosphate [cytosol]
   Genes: NP_bin_17_GM001336 or NP_bin_17_GM001337

7. PHEabc
   ATP [cytosol] + H2O [cytosol] + L-Phenylalanine [extracellular space] -> ADP [cytosol] + H+ [cytosol] + L-Phenylalanine [cytosol] + Phosphate [cytosol]
   Genes: NP_bin_17_GM000044 or NP_bin_17_GM000045 or NP_bin_17_GM000704 or NP_bin_17_GM000705

8. L-serine transport via ABC system
   ATP [cytosol] + H2O [cytosol] + L-Serine [extracellular space] -> ADP [cytosol] + H+ [cytosol] + Phosphate [cytosol] + L-Serine [cytosol]
   Genes: NP_bin_17_GM000044 or NP_bin_17_GM000045 or NP_bin_17_GM000704 or NP_bin_17_GM000705

9. L-threonine transport via ABC system
   ATP [cytosol] + H2O [cytosol] + L-Threonine [extracellular space] -> ADP [cytosol] + H+ [cytosol] + Phosphate [cytosol] + L-Threonine [cytosol]
   Genes: NP_bin_17_GM000044 or NP_bin_17_GM000045 or NP_bin_17_GM000704 or NP_bin_17_GM000705 or (NP_bin_17_GM001142 and NP_bin_17_GM001143 and NP_bin_17_GM001144 and NP_bin_17_GM001145)

10. TRPabc
   ATP [cytosol] + H2O [cytosol] + L-Tryptophan [extracellular space] -> ADP [cytosol] + H+ [cytosol] + Phosphate [cytosol] + L-Tryptophan [cytosol]
   Genes: NP_bin_17_GM000044 or NP_bin_17_GM000045 or NP_bin_17_GM000704 or NP_bin_17_GM000705

11. TYRabc
   ATP [cytosol] + H2O [cytosol] + L-Tyrosine [extracellular space] -> ADP [cytosol] + H+ [cytosol] + Phosphate [cytosol] + L-Tyrosine [cytosol]
   Genes: NP_bin_17_GM000044 or NP_bin_17_GM000045 or NP_bin_17_GM000704 or NP_bin_17_GM000705

Genes: NP_bin_17_GM000044, NP_bin_17_GM000045, NP_bin_17_GM000704, NP_bin_17_GM000705, NP_bin_17_GM000703, NP_bin_17_GM000954, NP_bin_17_GM001336, NP_bin_17_GM001337, NP_bin_17_GM001142, NP_bin_17_GM001143, NP_bin_17_GM001144, NP_bin_17_GM001145

Subsystem: ATP-driven transport